Lactobacillus casei strain P3 (Tjmoutinho/Lactobacillus): Anthocyanin biosynthesis
Organism: Lacticaseibacillus casei
6 reactions and 1 gene.
The model file names no subsystems; reactions are grouped by the subsystem or pathway that their identifiers have in BiGG, VMH, KEGG or MetaCyc, so a group may be only a fragment of its pathway.

- 4-Coumaroyl-CoA + Pelargonin <-> CoA + Pelargonidin 3-O-beta-D-glucoside 5-O-(6-coumaroyl-beta-D-glucoside) in the cytosol. hydroxycinnamoyl-CoA:anthocyanidin 3,5-diglucoside 5-O-glucoside-6'''-O-hydroxycinnamoyltransferase (EC 2.3.1.153), encoded by 1582__SBML_DOThSBML_DOT__peg_._890.
- Caffeoyl-CoA + Cyanin <-> CoA + Cyanidin 3-glucoside 5-caffeoylglucoside in the cytosol. hydroxycinnamoyl-CoA:anthocyanidin 3,5-diglucoside 5-O-glucoside-6'''-O-hydroxycinnamoyltransferase (EC 2.3.1.153), encoded by 1582__SBML_DOThSBML_DOT__peg_._890.
- Caffeoyl-CoA + Delphin <-> CoA + Delphinidin 3-glucoside 5-caffoyl-glucoside in the cytosol. hydroxycinnamoyl-CoA:anthocyanidin 3,5-diglucoside 5-O-glucoside-6'''-O-hydroxycinnamoyltransferase (EC 2.3.1.153), encoded by 1582__SBML_DOThSBML_DOT__peg_._890.
- 4-Coumaroyl-CoA + Delphin <-> CoA + Delphinidin 3-O-beta-D-glucoside 5-O-(6-coumaroyl-beta-D-glucoside) in the cytosol. hydroxycinnamoyl-CoA:anthocyanidin 3,5-diglucoside 5-O-glucoside-6'''-O-hydroxycinnamoyltransferase (EC 2.3.1.153), encoded by 1582__SBML_DOThSBML_DOT__peg_._890.
- Caffeoyl-CoA + Pelargonin <-> CoA + Pelargonidin 3-glucoside 5-caffeoylglucoside in the cytosol. hydroxycinnamoyl-CoA:anthocyanidin 3,5-diglucoside 5-O-glucoside-6'''-O-hydroxycinnamoyltransferase (EC 2.3.1.153), encoded by 1582__SBML_DOThSBML_DOT__peg_._890.
- 4-Coumaroyl-CoA + Cyanin <-> CoA + Cyanidin 3-O-beta-D-glucoside 5-O-(6-coumaroyl-beta-D-glucoside) in the cytosol. hydroxycinnamoyl-CoA:anthocyanidin 3,5-diglucoside 5-O-glucoside-6'''-O-hydroxycinnamoyltransferase (EC 2.3.1.153), encoded by 1582__SBML_DOThSBML_DOT__peg_._890.